One subsystem of Pseudomonas_A_stutzeri_MAG_01__testmultiplegenomes_RAST_fbamodel_SEED_model (TheMEMOLab/SalmonMicrobialGenomeAtlas_SMGA), a genome-scale metabolic model of an organism or community that the file does not name: 10 reactions and 20 genes.
The model file names no subsystems; reactions are grouped by the subsystem or pathway that their identifiers have in BiGG, VMH, KEGG or MetaCyc, so a group may be only a fragment of its pathway.

- NADPH + O2 + H+ + 4-Hydroxybenzoate -> H2O + NADP + Protocatechuate in the cytosol_0. 4 hydroxybenzoate NADPH oxygen oxidoreductase 3 hydroxylating (EC 1.14.13.2, 1.14.13.33), encoded by Pseudomonas_A_stutzeri_MAG_01__testmultiplegenomes.RAST.CDS.4596.
- O2 + Protocatechuate -> 2 H+ + 3-Carboxy-cis,cis-muconate in the cytosol_0. Protocatechuate:oxygen 3,4-oxidoreductase (decyclizing) (EC 1.13.11.3), encoded by Pseudomonas_A_stutzeri_MAG_01__testmultiplegenomes.RAST.CDS.3187 or Pseudomonas_A_stutzeri_MAG_01__testmultiplegenomes.RAST.CDS.3188.
- 4-Carboxymuconolactone <-> H+ + 3-Carboxy-cis,cis-muconate in the cytosol_0. 2-Carboxy-2,5-dihydro-5-oxofuran-2-acetate lyase (decyclizing) (EC 5.5.1.2), encoded by Pseudomonas_A_stutzeri_MAG_01__testmultiplegenomes.RAST.CDS.3180.
- NADH + O2 + H+ + Benzoate -> NAD + cis-1,2-dihydroxybenzoate in the cytosol_0. benzoate 1,2-dioxygenase (EC 1.14.12.10), encoded by Pseudomonas_A_stutzeri_MAG_01__testmultiplegenomes.RAST.CDS.3738 or (Pseudomonas_A_stutzeri_MAG_01__testmultiplegenomes.RAST.CDS.3739 or Pseudomonas_A_stutzeri_MAG_01__testmultiplegenomes.RAST.CDS.2417) or (Pseudomonas_A_stutzeri_MAG_01__testmultiplegenomes.RAST.CDS.3737 or Pseudomonas_A_stutzeri_MAG_01__testmultiplegenomes.RAST.CDS.2344).
- NAD + cis-1,2-dihydroxybenzoate -> NADH + CO2 + Catechol in the cytosol_0. 1R 6S 1 6 dihydroxycyclohexa 2 4 diene 1 carboxylate NAD plus oxidoreductase decarboxylating (EC 1.3.1.25), encoded by Pseudomonas_A_stutzeri_MAG_01__testmultiplegenomes.RAST.CDS.3736 or Pseudomonas_A_stutzeri_MAG_01__testmultiplegenomes.RAST.CDS.2343.
- O2 + Catechol -> 2 H+ + cis,cis-Muconate in the cytosol_0. Catechol:oxygen 1,2-oxidoreductase(decyclizing) (EC 1.13.11.1), encoded by Pseudomonas_A_stutzeri_MAG_01__testmultiplegenomes.RAST.CDS.2339.
- H+ + 4-Carboxymuconolactone -> CO2 + 3-oxoadipate-enol-lactone in the cytosol_0. 4-Carboxymuconolactone carboxy-lyase (EC 4.1.1.44), encoded by Pseudomonas_A_stutzeri_MAG_01__testmultiplegenomes.RAST.CDS.4312 or Pseudomonas_A_stutzeri_MAG_01__testmultiplegenomes.RAST.CDS.2412 or Pseudomonas_A_stutzeri_MAG_01__testmultiplegenomes.RAST.CDS.3178.
- H2O + 3-oxoadipate-enol-lactone -> H+ + 3-Oxoadipate in the cytosol_0. 4-Carboxymethylbut-3-en-4-olide enol-lactonohydrolase (EC 3.1.1.24), encoded by Pseudomonas_A_stutzeri_MAG_01__testmultiplegenomes.RAST.CDS.3179.
- 5 H+ + Succinyl-CoA + 3-Oxoadipate <-> Succinate + 3-Oxoadipyl-CoA in the cytosol_0. Succinyl-CoA:3-oxoadipate CoA-transferase (EC 2.8.3.6), encoded by Pseudomonas_A_stutzeri_MAG_01__testmultiplegenomes.RAST.CDS.4030 or Pseudomonas_A_stutzeri_MAG_01__testmultiplegenomes.RAST.CDS.4031 or Pseudomonas_A_stutzeri_MAG_01__testmultiplegenomes.RAST.CDS.3183 or Pseudomonas_A_stutzeri_MAG_01__testmultiplegenomes.RAST.CDS.3182.
- NADPH + O2 + H+ + Benzoate -> NADP + cis-1,2-dihydroxybenzoate in the cytosol_0. rxn03898 (EC 1.14.12.10), encoded by Pseudomonas_A_stutzeri_MAG_01__testmultiplegenomes.RAST.CDS.3738 or (Pseudomonas_A_stutzeri_MAG_01__testmultiplegenomes.RAST.CDS.3739 or Pseudomonas_A_stutzeri_MAG_01__testmultiplegenomes.RAST.CDS.2417).

Genes: Pseudomonas_A_stutzeri_MAG_01__testmultiplegenomes.RAST.CDS.4596, Pseudomonas_A_stutzeri_MAG_01__testmultiplegenomes.RAST.CDS.3736, Pseudomonas_A_stutzeri_MAG_01__testmultiplegenomes.RAST.CDS.2343, Pseudomonas_A_stutzeri_MAG_01__testmultiplegenomes.RAST.CDS.2339, Pseudomonas_A_stutzeri_MAG_01__testmultiplegenomes.RAST.CDS.4030, Pseudomonas_A_stutzeri_MAG_01__testmultiplegenomes.RAST.CDS.4031, Pseudomonas_A_stutzeri_MAG_01__testmultiplegenomes.RAST.CDS.3183, Pseudomonas_A_stutzeri_MAG_01__testmultiplegenomes.RAST.CDS.3182, Pseudomonas_A_stutzeri_MAG_01__testmultiplegenomes.RAST.CDS.3738, Pseudomonas_A_stutzeri_MAG_01__testmultiplegenomes.RAST.CDS.3739, Pseudomonas_A_stutzeri_MAG_01__testmultiplegenomes.RAST.CDS.2417, Pseudomonas_A_stutzeri_MAG_01__testmultiplegenomes.RAST.CDS.3737, Pseudomonas_A_stutzeri_MAG_01__testmultiplegenomes.RAST.CDS.2344, Pseudomonas_A_stutzeri_MAG_01__testmultiplegenomes.RAST.CDS.3187, Pseudomonas_A_stutzeri_MAG_01__testmultiplegenomes.RAST.CDS.3188, Pseudomonas_A_stutzeri_MAG_01__testmultiplegenomes.RAST.CDS.4312, Pseudomonas_A_stutzeri_MAG_01__testmultiplegenomes.RAST.CDS.2412, Pseudomonas_A_stutzeri_MAG_01__testmultiplegenomes.RAST.CDS.3178, Pseudomonas_A_stutzeri_MAG_01__testmultiplegenomes.RAST.CDS.3180, Pseudomonas_A_stutzeri_MAG_01__testmultiplegenomes.RAST.CDS.3179

Subsystem: Benzoate degradation